# Phenylalanine, tyrosine and tryptophan biosynthesis - Escherichia coli B C3029
KEGG pathway ecob00400
Organism: Escherichia coli B C3029 (Prokaryotes > Bacteria > Enterobacteria > Escherichia)
Projected from a reference pathway through KEGG orthologs, so not all of it need apply to this organism.
Class: Metabolism > Amino acid metabolism

[Shikimate pathway, phosphoenolpyruvate + erythrose-4P => chorismate (module M00022, complete in this genome)]
Step 1: Phosphoenolpyruvate + D-Erythrose 4-phosphate => 2-Dehydro-3-deoxy-D-arabino-heptonate 7-phosphate. Phosphoenolpyruvate + D-Erythrose 4-phosphate + H2O <=> 2-Dehydro-3-deoxy-D-arabino-heptonate 7-phosphate + Orthophosphate (R01826, EC 2.5.1.54). Catalysed by 3-deoxy-7-phosphoheptulonate synthase: C3029_07440, C3029_12900, C3029_17125.
Step 2: 2-Dehydro-3-deoxy-D-arabino-heptonate 7-phosphate => 3-Dehydroquinate. 2-Dehydro-3-deoxy-D-arabino-heptonate 7-phosphate <=> 3-Dehydroquinate + Orthophosphate (R03083, EC 4.2.3.4). Catalysed by 3-dehydroquinate synthase: aroB (C3029_20960).
Step 3: 3-Dehydroquinate <=> 3-Dehydroshikimate. 3-Dehydroquinate <=> 3-Dehydroshikimate + H2O (R03084, EC 4.2.1.10). Catalysed by 3-dehydroquinate dehydratase I: C3029_12835.
Step 4: 3-Dehydroshikimate <=> Shikimate. Shikimate + NADP+ <=> 3-Dehydroshikimate + NADPH + H+ (R02413, EC 1.1.1.25, 1.1.1.282). Catalysed by shikimate dehydrogenase: C3029_20405; quinate/shikimate dehydrogenase: C3029_12830.
Step 5: Shikimate => Shikimate 3-phosphate. ATP + Shikimate <=> ADP + Shikimate 3-phosphate (R02412, EC 2.7.1.71). Catalysed by shikimate kinase: aroL (C3029_05510), aroK (C3029_20965).
Step 6: Shikimate 3-phosphate <=> 5-O-(1-Carboxyvinyl)-3-phosphoshikimate. Phosphoenolpyruvate + Shikimate 3-phosphate <=> Orthophosphate + 5-O-(1-Carboxyvinyl)-3-phosphoshikimate (R03460, EC 2.5.1.19). Catalysed by 3-phosphoshikimate 1-carboxyvinyltransferase: C3029_08950.
Step 7: 5-O-(1-Carboxyvinyl)-3-phosphoshikimate => Chorismate. 5-O-(1-Carboxyvinyl)-3-phosphoshikimate <=> Chorismate + Orthophosphate (R01714, EC 4.2.3.5). Catalysed by chorismate synthase: C3029_15830.

[Tryptophan biosynthesis, chorismate => tryptophan (module M00023, complete in this genome)]
Step 1: Chorismate => Anthranilate. Chorismate + Ammonia <=> Anthranilate + Pyruvate + H2O (R00985, EC 4.1.3.27). Catalysed by anthranilate synthase component I: C3029_10725; anthranilate synthase/phosphoribosyltransferase: C3029_10720. Alternatively: Chorismate + L-Glutamine <=> Anthranilate + Pyruvate + L-Glutamate (R00986, EC 4.1.3.27). Catalysed by anthranilate synthase component I: C3029_10725; anthranilate synthase/phosphoribosyltransferase: C3029_10720.
Step 2: Anthranilate <=> N-(5-Phospho-D-ribosyl)anthranilate. N-(5-Phospho-D-ribosyl)anthranilate + Diphosphate <=> Anthranilate + 5-Phospho-alpha-D-ribose 1-diphosphate (R01073, EC 2.4.2.18). Catalysed by anthranilate synthase/phosphoribosyltransferase: C3029_10720.
Step 3: N-(5-Phospho-D-ribosyl)anthranilate <=> 1-(2-Carboxyphenylamino)-1-deoxy-D-ribulose 5-phosphate (R03509, EC 5.3.1.24). Catalysed by indole-3-glycerol phosphate synthase / phosphoribosylanthranilate isomerase: C3029_10715.
Step 4: 1-(2-Carboxyphenylamino)-1-deoxy-D-ribulose 5-phosphate <=> Indoleglycerol phosphate. 1-(2-Carboxyphenylamino)-1-deoxy-D-ribulose 5-phosphate <=> Indoleglycerol phosphate + CO2 + H2O (R03508, EC 4.1.1.48). Catalysed by indole-3-glycerol phosphate synthase / phosphoribosylanthranilate isomerase: C3029_10715.
Step 5: Indoleglycerol phosphate <=> L-Tryptophan. L-Serine + Indoleglycerol phosphate <=> L-Tryptophan + D-Glyceraldehyde 3-phosphate + H2O (R02722, EC 4.2.1.20). Catalysed by tryptophan synthase alpha chain: C3029_10705; tryptophan synthase beta chain: C3029_10710.

[Phenylalanine biosynthesis, chorismate => phenylpyruvate => phenylalanine (module M00024, complete in this genome)]
Step 1: Chorismate <=> Prephenate (R01715, EC 5.4.99.5). Catalysed by chorismate mutase / prephenate dehydratase: pheA (C3029_17115); chorismate mutase / prephenate dehydrogenase: tyrA (C3029_17120).
Step 2: Prephenate => Phenylpyruvate. Prephenate <=> Phenylpyruvate + H2O + CO2 (R01373, EC 4.2.1.51). Catalysed by chorismate mutase / prephenate dehydratase: pheA.
Step 3: Phenylpyruvate <=> L-Phenylalanine. L-Phenylalanine + 2-Oxoglutarate <=> Phenylpyruvate + L-Glutamate (R00694, EC 2.6.1.1, 2.6.1.57, 2.6.1.9). Catalysed by aspartate aminotransferase: C3029_09050; histidinol-phosphate aminotransferase: C3029_14260; aromatic-amino-acid transaminase: C3029_01925.

[Tyrosine biosynthesis, chorismate => HPP => tyrosine (module M00025, complete in this genome)]
Step 1: Chorismate <=> Prephenate. Reaction R01715 (pheA, tyrA), as in step 1 of module M00024.
Step 2: Prephenate <=> 3-(4-Hydroxyphenyl)pyruvate. Prephenate + NAD+ <=> 3-(4-Hydroxyphenyl)pyruvate + CO2 + NADH + H+ (R01728, EC 1.3.1.12). Catalysed by chorismate mutase / prephenate dehydrogenase: tyrA.
Step 3: 3-(4-Hydroxyphenyl)pyruvate <=> L-Tyrosine. L-Tyrosine + 2-Oxoglutarate <=> 3-(4-Hydroxyphenyl)pyruvate + L-Glutamate (R00734, EC 2.6.1.1, 2.6.1.57, 2.6.1.9). Catalysed by aspartate aminotransferase: C3029_09050; histidinol-phosphate aminotransferase: C3029_14260; aromatic-amino-acid transaminase: C3029_01925.

[Further reactions]
  Prephenate => L-Arogenate. Oxaloacetate + L-Arogenate <=> L-Aspartate + Prephenate (R01731, EC 2.6.1.57). Catalysed by aromatic-amino-acid transaminase: C3029_01925.
  L-Arogenate => L-Phenylalanine. L-Arogenate <=> L-Phenylalanine + H2O + CO2 (R00691, EC 4.2.1.51). Catalysed by chorismate mutase / prephenate dehydratase: pheA.
  Shikimate <=> 3-Dehydroshikimate. Shikimate + NAD+ <=> 3-Dehydroshikimate + NADH + H+ (R06847, EC 1.1.1.282). Catalysed by quinate/shikimate dehydrogenase: C3029_12830.
  Indoleglycerol phosphate <=> Indole. Indoleglycerol phosphate <=> Indole + D-Glyceraldehyde 3-phosphate (R02340, EC 4.2.1.20). Catalysed by tryptophan synthase alpha chain: C3029_10705; tryptophan synthase beta chain: C3029_10710.
  Indole => L-Tryptophan. L-Serine + Indole <=> L-Tryptophan + H2O (R00674, EC 4.2.1.20). Catalysed by tryptophan synthase alpha chain: C3029_10705; tryptophan synthase beta chain: C3029_10710.
  Quinate <=> 3-Dehydroquinate. Quinate + NAD+ <=> 3-Dehydroquinate + NADH + H+ (R01872, EC 1.1.1.282). Catalysed by quinate/shikimate dehydrogenase: C3029_12830.
  Quinate <=> 3-Dehydroquinate. Quinate + NADP+ <=> 3-Dehydroquinate + NADPH + H+ (R06846, EC 1.1.1.282). Catalysed by quinate/shikimate dehydrogenase: C3029_12830.

[Compounds on the reference map, across all species]
Phosphoenolpyruvate; L-Tryptophan; L-Phenylalanine; L-Tyrosine; Anthranilate; 5-Phospho-alpha-D-ribose 1-diphosphate; Phenylpyruvate; 3,4-Dihydroxybenzoate; Chorismate; Prephenate; D-Erythrose 4-phosphate; Quinate; D-Fructose 1,6-bisphosphate; L-Aspartate 4-semialdehyde; Indole; Shikimate; 3-Hydroxybenzoate; L-Arogenate; 3-Dehydroquinate; D-Fructose 1-phosphate; 3-(4-Hydroxyphenyl)pyruvate; 5-O-(1-Carboxyvinyl)-3-phosphoshikimate; 1-(2-Carboxyphenylamino)-1-deoxy-D-ribulose 5-phosphate; 3-Dehydroshikimate; Shikimate 3-phosphate; Indoleglycerol phosphate; N-(5-Phospho-D-ribosyl)anthranilate; 2-Dehydro-3-deoxy-D-arabino-heptonate 7-phosphate; 6-Deoxy-5-ketofructose 1-phosphate; 2-Amino-3,7-dideoxy-D-threo-hept-6-ulosonic acid; L-Homophenylalanine; 2-Oxo-4-phenylbutyric acid; 2-Benzylmalic acid; 3-Benzylmalic acid; (4R,5R)-4,5-Dihydroxycyclohexa-1(6),2-diene-1-carboxylate

[Modules complete in this genome]
  Shikimate pathway, phosphoenolpyruvate + erythrose-4P => chorismate (M00022)
  Tryptophan biosynthesis, chorismate => tryptophan (M00023)
  Phenylalanine biosynthesis, chorismate => phenylpyruvate => phenylalanine (M00024)
  Tyrosine biosynthesis, chorismate => HPP => tyrosine (M00025)

[Related pathways]
  Glycolysis / Gluconeogenesis; Pentose phosphate pathway; Ubiquinone and other terpenoid-quinone biosynthesis; Tyrosine metabolism; Phenylalanine metabolism; Benzoate degradation; Tryptophan metabolism; Carbon fixation by Calvin cycle; Folate biosynthesis; Biosynthesis of siderophore group nonribosomal peptides
